Bile acid metabolism in Helicobacter pylori R038b
Subsystem of AGORA2 Helicobacter pylori R038b, a genome-scale metabolic model of Helicobacter pylori R038b, version 2.01. It holds 3 reactions and 1 gene.
Reactions are grouped by the subsystem they have in other AGORA2 strains.

reaction | equation | compartment | EC | gene rule | PMID
7alpha,12alpha-dihydroxy-3-oxochol-4-enoate hydro-lyase | 7alpha,12alpha-Dihydroxy-3-oxochol-4-enoate <=> Water + 12alpha-Hydroxy-3-oxochola-4,6-dienoate | cytoplasm | - | WP_000955630.1 | -
Glycodeoxycholate hydrolysis by bile salt hydrolase (EC 3.5.1.24), periplasmatic | Glycodeoxycholic Acid + Water => deoxycholic acid + Glycine + proton | periplasm | - | - | -
Taurodeoxycholate hydrolysis by bile salt hydrolase (EC 3.5.1.24), periplasmatic | Water + Taurodeoxycholic acid => deoxycholic acid + Taurine | periplasm | - | - | -